Transport in an organism or community that the file does not name
Subsystem of TBhypo3765 (celawson87/reverseEcology), a genome-scale metabolic model of an organism or community that the file does not name. It holds 4 reactions and 7 genes.
The model file names no subsystems; reactions are grouped by the subsystem or pathway that their identifiers have in BiGG, VMH, KEGG or MetaCyc, so a group may be only a fragment of its pathway.

1. cytochrome oxidase bd (menaquinol-8: 2 protons)
   0.5 O2 [cytosol] + 2 H+ [cytosol] + Menaquinol 8 [cytosol] => H2O [cytosol] + 2 H+ [extracellular] + Menaquinone 8 [cytosol]
   Genes: (TBhypo3765_CDS_2097 or TBhypo3765_CDS_2730 or TBhypo3765_CDS_2096) or TBhypo3765_CDS_2729

2. NADH dehydrogenase (ubiquinone-8 & 3.5 protons), EC 1.6.5.3
   NADH [cytosol] + 4.5 H+ [cytosol] + Ubiquinone-8 [cytosol] <=> NAD [cytosol] + 3.5 H+ [extracellular] + Ubiquinol-8 [cytosol]
   Genes: unknown genes and TBhypo3765_CDS_2374 and unknown gene

3. cytochrome oxidase bo3 (ubiquinol-8: 2.5 protons)
   0.5 O2 [cytosol] + 2.5 H+ [cytosol] + Ubiquinol-8 [cytosol] => H2O [cytosol] + 2.5 H+ [extracellular] + Ubiquinone-8 [cytosol]
   Genes: unknown genes and TBhypo3765_CDS_2729 and (TBhypo3765_CDS_2097 or TBhypo3765_CDS_2730 or TBhypo3765_CDS_2096) and unknown gene

4. cytochrome-c oxidase (H+/e- = 2), EC 1.9.3.1
   0.5 O2 [cytosol] + 6 H+ [cytosol] + 2 Cytochrome c2+ [cytosol] <=> H2O [cytosol] + 4 H+ [extracellular] + 2 Cytochrome c3+ [cytosol]
   Genes: unknown gene and TBhypo3765_CDS_2727 and TBhypo3765_CDS_1571 and unknown gene

Genes: TBhypo3765_CDS_2097, TBhypo3765_CDS_2730, TBhypo3765_CDS_2096, TBhypo3765_CDS_2729, TBhypo3765_CDS_2374, TBhypo3765_CDS_2727, TBhypo3765_CDS_1571